1263835.4 (emmamglass/Bacterial_Pathogens_GENRE_Database): Selenocompound metabolism
Organism: Mycoplasmoides pneumoniae MAC
5 reactions and 8 genes.
The model file names no subsystems; reactions are grouped by the subsystem or pathway that their identifiers have in BiGG, VMH, KEGG or MetaCyc, so a group may be only a fragment of its pathway.
The model names genes by KEGG entries, such as noa:BKM31_10935. These are probably homologs, not this organism's own genes.

- Selenate + ATP ⇌ PPi + Adenylylselenate in the cytosol. ATP:selenate adenylyltransferase (EC 2.7.7.4), encoded by noa:BKM31_10935 or alus:STSP2_01044 or ppse:BN5_3491 or bsym:CIT39_26695.
- Selenomethionine + ATP + 2 H+ + tRNA(Met) ⇌ Selenomethionyl-tRNA(Met) + PPi + AMP in the cytosol. Selenomethionine:tRNAMet ligase (AMP-forming) (EC 6.1.1.10), encoded by mpm:MPNA0230.
- Selenite + 3 NADPH + 4 H+ ⇌ Selenide + 3 H2O + 3 NADP in the cytosol. Hydrogen selenide:NADP+ oxidoreductase (EC 1.8.1.-, 1.8.1.9), encoded by mpm:MPNA2400 or mkn:MKAN_27165.
- Selenocysteine + AH2 ⇌ L-Alanine + Selenide + A in the cytosol. CHLREDRAFT_179884 aminotransferase-like protein [SP:A8JGE3_CHLRE] (EC 4.4.1.16), encoded by mpm:MPNA4870.
- Methylselenic acid + 2 NADPH + 3 H+ ⇌ Methaneselenol + 2 H2O + 2 NADP in the cytosol. methaneselenol:NADP+ oxidoreductase (EC 1.8.1.9), encoded by mpm:MPNA2400 or mkn:MKAN_27165.